AGORA2 Streptococcus pneumoniae SP11 BS70: Plant polysaccharide degradation
Organism: Streptococcus pneumoniae SP11 BS70
8 reactions and 1 gene.

1. a-galactosidase (melibiose) (GALS3), EC 3.2.1.22
   H2O + Melibiose -> D-Galactose + D-glucose  (cytosol)
   Genes: CGSSP11BS70_RS21880
   MetaNetX MNXR93706

2. a-galactosidase (stachyose) (STYSGH), EC 3.2.1.22
   H2O + Stachyose <-> D-Galactose + Raffinose  (cytosol)
   Genes: CGSSP11BS70_RS21880
   MetaNetX MNXR35877

3. Raffinose galactohydrolase (RAFGH), EC 3.2.1.22
   H2O + Raffinose -> D-Galactose + Sucrose  (cytosol)
   Genes: CGSSP11BS70_RS21880
   MetaNetX MNXR32322

4. sucrose hydrolyzing enzyme (SUCR), EC 3.2.1.26
   H2O + Sucrose -> D-Fructose + D-glucose  (cytosol)
   MetaNetX MNXR93687

5. Inulin degradation by beta-2->1-fructanase (INULINASE)
   29 H2O + Chicory inulin -> 29 D-Fructose + D-glucose  (cytosol)

6. Beta-2-1 fructan degradation, extracellular (KESTOASEe), EC 3.2.1.65
   2 H2O + Kestose (2 fru, 1 glc inulin-type fructo-oligosaccharide) -> 2 D-Fructose + D-glucose  (extracellular space)

7. Beta-2-1 fructan degradation, extracellular (KESTOPTASEe), EC 3.2.1.65
   4 H2O + Kestopentaose (4 fru, 1 glc inulin-type fructo-oligosaccharide) -> 4 D-Fructose + D-glucose  (extracellular space)

8. Beta-2-1 fructan degradation, extracellular (KESTOTTRASEe), EC 3.2.1.65
   3 H2O + Kestotetraose (3 fru, 1 glc inulin-type fructo-oligosaccharide) -> 3 D-Fructose + D-glucose  (extracellular space)